One subsystem of 354356.0 (lanl/friendlyNets), a genome-scale metabolic model of Niastella koreensis: 8 reactions and 12 genes.
The model file names no subsystems; reactions are grouped by the subsystem or pathway that their identifiers have in BiGG, VMH, KEGG or MetaCyc, so a group may be only a fragment of its pathway.

1. (S)-Malate:(acceptor) oxidoreductase, EC 1.1.5.4
   FAD + L-Malate + H+ <=> Oxaloacetate + FADH2  (cytosol)
   Genes: WP_014218098.1

2. phosphate:oxaloacetate carboxy-lyase (adding phosphate;phosphoenolpyruvate-forming), EC 4.1.1.31
   Phosphate + Oxaloacetate + H+ <=> H2O + CO2 + Phosphoenolpyruvate  (cytosol)
   Genes: WP_014216428.1

3. (R)-Lactate:NAD+ oxidoreductase, EC 1.1.1.28
   NAD + D-Lactate <=> NADH + Pyruvate + H+  (cytosol)
   Genes: WP_014222551.1

4. ATP:pyruvate,water phosphotransferase, EC 2.7.9.2
   H2O + ATP + Pyruvate => Phosphate + AMP + Phosphoenolpyruvate + 3 H+  (cytosol)
   Genes: WP_014217330.1 or WP_014218155.1 or WP_014220051.1

5. (S)-Lactate:ferricytochrome-c 2-oxidoreductase, EC 1.1.2.3
   2 Cytochrome c3+ + L-Lactate <=> Pyruvate + 2 H+ + 2 Cytochrome c2+  (cytosol)
   Genes: WP_014217957.1

6. (S)-lactaldehyde:NAD+ oxidoreductase, EC 1.2.1.-, 1.2.1.21, 1.2.1.22
   L-Lactaldehyde + H2O + NAD <=> NADH + 2 H+ + L-Lactate  (cytosol)
   Genes: WP_041348176.1 or WP_014219872.1

7. Acetyl phosphate phosphohydrolase, EC 3.6.1.7
   Acetylphosphate + H2O => Phosphate + Acetate + H+  (cytosol)
   Genes: WP_014220660.1 or WP_014217553.1

8. (S)-Malate:NADP+ oxidoreductase(oxaloacetate-decarboxylating), EC 1.1.1.40
   NADP + L-Malate => NADPH + CO2 + Pyruvate  (cytosol)
   Genes: WP_014216456.1

Subsystem: Pyruvate metabolism